# Metabolic pathways - Hydrogenophaga pseudoflava (part 2 of 9)
KEGG pathway hpse01100
Organism: Hydrogenophaga pseudoflava (Prokaryotes > Bacteria > Betaproteobacteria > Hydrogenophaga)
The steps and any description are KEGG's general ones. This genome's genes are matched to them by orthology.

Tetrahydrofolate biosynthesis, GTP => THF (module M00126, complete in this genome):
2. Formamidopyrimidine nucleoside triphosphate <=> 2,5-Diaminopyrimidine nucleoside triphosphate. Formamidopyrimidine nucleoside triphosphate + H2O <=> 2,5-Diaminopyrimidine nucleoside triphosphate + Formate (R05046, EC 3.5.4.16). Catalysed by GTP cyclohydrolase IA: folE.
3. 2,5-Diaminopyrimidine nucleoside triphosphate <=> 2,5-Diamino-6-(5'-triphosphoryl-3',4'-trihydroxy-2'-oxopentyl)-amino-4-oxopyrimidine (R05048, EC 3.5.4.16). Catalysed by GTP cyclohydrolase IA: folE.
4. 2,5-Diamino-6-(5'-triphosphoryl-3',4'-trihydroxy-2'-oxopentyl)-amino-4-oxopyrimidine <=> 7,8-Dihydroneopterin 3'-triphosphate. 7,8-Dihydroneopterin 3'-triphosphate + H2O <=> 2,5-Diamino-6-(5'-triphosphoryl-3',4'-trihydroxy-2'-oxopentyl)-amino-4-oxopyrimidine (R04639, EC 3.5.4.16). Catalysed by GTP cyclohydrolase IA: folE.
5. 7,8-Dihydroneopterin 3'-triphosphate <=> Dihydroneopterin phosphate. 7,8-Dihydroneopterin 3'-triphosphate + H2O <=> Dihydroneopterin phosphate + Diphosphate (R04638, EC 3.6.1.67). Catalysed by dihydroneopterin triphosphate diphosphatase: nudB (HPF_19375).
6. Dihydroneopterin phosphate <=> 7,8-Dihydroneopterin. Reaction R04621. No gene is listed for this step.
7. 7,8-Dihydroneopterin <=> 6-(Hydroxymethyl)-7,8-dihydropterin. 7,8-Dihydroneopterin <=> Glycolaldehyde + 6-(Hydroxymethyl)-7,8-dihydropterin (R03504, EC 4.1.2.25). Catalysed by 7,8-dihydroneopterin aldolase/epimerase/oxygenase: HPF_20720.
8. 6-(Hydroxymethyl)-7,8-dihydropterin <=> 6-Hydroxymethyl-7,8-dihydropterin diphosphate. ATP + 6-(Hydroxymethyl)-7,8-dihydropterin <=> AMP + 6-Hydroxymethyl-7,8-dihydropterin diphosphate (R03503, EC 2.7.6.3). Catalysed by 2-amino-4-hydroxy-6-hydroxymethyldihydropteridine diphosphokinase: folK (HPF_07165).
9. From the product of step 7: 6-(Hydroxymethyl)-7,8-dihydropterin <=> Dihydropteroate. 6-(Hydroxymethyl)-7,8-dihydropterin + 4-Aminobenzoate <=> Dihydropteroate + H2O (R03066, EC 2.5.1.15). Catalysed by dihydropteroate synthase: folP (HPF_14595).
10. From the product of step 8: 6-Hydroxymethyl-7,8-dihydropterin diphosphate <=> Dihydropteroate. 6-Hydroxymethyl-7,8-dihydropterin diphosphate + 4-Aminobenzoate <=> Diphosphate + Dihydropteroate (R03067, EC 2.5.1.15). Catalysed by dihydropteroate synthase: folP.
11. Dihydropteroate <=> Dihydrofolate. ATP + Dihydropteroate + L-Glutamate <=> ADP + Orthophosphate + Dihydrofolate (R02237, EC 6.3.2.12, 6.3.2.17). Catalysed by dihydrofolate synthase / folylpolyglutamate synthase: folC (HPF_18240).
12. Dihydrofolate <=> Tetrahydrofolate. Tetrahydrofolate + NAD+ <=> Dihydrofolate + NADH + H+ (R00936, EC 1.5.1.3). Catalysed by dihydrofolate reductase: folA (HPF_17105). Alternatively: Tetrahydrofolate + NADP+ <=> Dihydrofolate + NADPH + H+ (R00939, EC 1.5.1.3). Catalysed by dihydrofolate reductase: folA.

De novo purine biosynthesis, PRPP + glutamine => IMP (module M00048, complete in this genome):
1. 5-Phospho-alpha-D-ribose 1-diphosphate + L-Glutamine <=> 5-Phosphoribosylamine. 5-Phosphoribosylamine + Diphosphate + L-Glutamate <=> L-Glutamine + 5-Phospho-alpha-D-ribose 1-diphosphate + H2O (R01072, EC 2.4.2.14). Catalysed by amidophosphoribosyltransferase: purF (HPF_18225).
2. 5-Phosphoribosylamine <=> 5'-Phosphoribosylglycinamide. ATP + 5-Phosphoribosylamine + Glycine <=> ADP + Orthophosphate + 5'-Phosphoribosylglycinamide (R04144, EC 6.3.4.13). Catalysed by phosphoribosylamine---glycine ligase: purD (HPF_13430).
3. 5'-Phosphoribosylglycinamide <=> 5'-Phosphoribosyl-N-formylglycinamide. 10-Formyltetrahydrofolate + 5'-Phosphoribosylglycinamide <=> Tetrahydrofolate + 5'-Phosphoribosyl-N-formylglycinamide (R04325, EC 2.1.2.2). Catalysed by phosphoribosylglycinamide formyltransferase 1: purN (HPF_19025). Alternatively: Formate + ATP + 5'-Phosphoribosylglycinamide <=> ADP + Orthophosphate + 5'-Phosphoribosyl-N-formylglycinamide (R06974, EC 6.3.1.21). Catalysed by phosphoribosylglycinamide formyltransferase 2: purT (HPF_03280).
4. 5'-Phosphoribosyl-N-formylglycinamide <=> 2-(Formamido)-N1-(5'-phosphoribosyl)acetamidine. ATP + 5'-Phosphoribosyl-N-formylglycinamide + L-Glutamine + H2O <=> ADP + Orthophosphate + 2-(Formamido)-N1-(5'-phosphoribosyl)acetamidine + L-Glutamate (R04463, EC 6.3.5.3). Catalysed by phosphoribosylformylglycinamidine synthase: purL (HPF_12010).
5. 2-(Formamido)-N1-(5'-phosphoribosyl)acetamidine <=> Aminoimidazole ribotide. ATP + 2-(Formamido)-N1-(5'-phosphoribosyl)acetamidine <=> ADP + Orthophosphate + Aminoimidazole ribotide (R04208, EC 6.3.3.1). Catalysed by phosphoribosylformylglycinamidine cyclo-ligase: purM (HPF_07140).
6. Aminoimidazole ribotide <=> 5-Carboxyamino-1-(5-phospho-D-ribosyl)imidazole. ATP + Aminoimidazole ribotide + HCO3- <=> ADP + Orthophosphate + 5-Carboxyamino-1-(5-phospho-D-ribosyl)imidazole (R07404, EC 6.3.4.18). Catalysed by 5-(carboxyamino)imidazole ribonucleotide synthase: purK (HPF_22260).
7. 5-Carboxyamino-1-(5-phospho-D-ribosyl)imidazole <=> 1-(5-Phospho-D-ribosyl)-5-amino-4-imidazolecarboxylate (R07405, EC 5.4.99.18). Catalysed by 5-(carboxyamino)imidazole ribonucleotide mutase: purE (HPF_22265).
8. 1-(5-Phospho-D-ribosyl)-5-amino-4-imidazolecarboxylate <=> 1-(5'-Phosphoribosyl)-5-amino-4-(N-succinocarboxamide)-imidazole. ATP + 1-(5-Phospho-D-ribosyl)-5-amino-4-imidazolecarboxylate + L-Aspartate <=> ADP + Orthophosphate + 1-(5'-Phosphoribosyl)-5-amino-4-(N-succinocarboxamide)-imidazole (R04591, EC 6.3.2.6). Catalysed by phosphoribosylaminoimidazole-succinocarboxamide synthase: purC (HPF_22295).
9. 1-(5'-Phosphoribosyl)-5-amino-4-(N-succinocarboxamide)-imidazole <=> 1-(5'-Phosphoribosyl)-5-amino-4-imidazolecarboxamide. 1-(5'-Phosphoribosyl)-5-amino-4-(N-succinocarboxamide)-imidazole <=> Fumarate + 1-(5'-Phosphoribosyl)-5-amino-4-imidazolecarboxamide (R04559, EC 4.3.2.2). Catalysed by adenylosuccinate lyase: purB (HPF_22760).
10. 1-(5'-Phosphoribosyl)-5-amino-4-imidazolecarboxamide <=> 1-(5'-Phosphoribosyl)-5-formamido-4-imidazolecarboxamide. 10-Formyltetrahydrofolate + 1-(5'-Phosphoribosyl)-5-amino-4-imidazolecarboxamide <=> Tetrahydrofolate + 1-(5'-Phosphoribosyl)-5-formamido-4-imidazolecarboxamide (R04560, EC 2.1.2.3). Catalysed by phosphoribosylaminoimidazolecarboxamide formyltransferase / IMP cyclohydrolase: purH (HPF_04445).
11. 1-(5'-Phosphoribosyl)-5-formamido-4-imidazolecarboxamide <=> IMP. IMP + H2O <=> 1-(5'-Phosphoribosyl)-5-formamido-4-imidazolecarboxamide (R01127, EC 3.5.4.10). Catalysed by phosphoribosylaminoimidazolecarboxamide formyltransferase / IMP cyclohydrolase: purH.

Valine/isoleucine biosynthesis, pyruvate => valine / 2-oxobutanoate => isoleucine (module M00019, complete in this genome):
1. Pyruvate <=> (S)-2-Acetolactate. (S)-2-Acetolactate + CO2 <=> 2 Pyruvate (R00226, EC 2.2.1.6). Catalysed by acetolactate synthase I/II/III large subunit: ilvG2 (HPF_10040), ilvI (HPF_14150); acetolactate synthase I/III small subunit: ilvH (HPF_14145).
2. (S)-2-Acetolactate <=> 3-Hydroxy-3-methyl-2-oxobutanoic acid (R05071, EC 1.1.1.86). Catalysed by ketol-acid reductoisomerase: ilvC (HPF_14140).
3. 3-Hydroxy-3-methyl-2-oxobutanoic acid => (R)-2,3-Dihydroxy-3-methylbutanoate. (R)-2,3-Dihydroxy-3-methylbutanoate + NADP+ <=> 3-Hydroxy-3-methyl-2-oxobutanoic acid + NADPH + H+ (R04440, EC 1.1.1.86). Catalysed by ketol-acid reductoisomerase: ilvC.
Alternative to steps 2-3: (S)-2-Acetolactate => (R)-2,3-Dihydroxy-3-methylbutanoate. (R)-2,3-Dihydroxy-3-methylbutanoate + NADP+ <=> (S)-2-Acetolactate + NADPH + H+ (R04439, EC 1.1.1.86). Catalysed by ketol-acid reductoisomerase: ilvC.
4. (R)-2,3-Dihydroxy-3-methylbutanoate <=> 3-Methyl-2-oxobutanoic acid. (R)-2,3-Dihydroxy-3-methylbutanoate <=> 3-Methyl-2-oxobutanoic acid + H2O (R04441, EC 4.2.1.9). Catalysed by dihydroxy-acid dehydratase: ilvD (HPF_15000).
5. 3-Methyl-2-oxobutanoic acid <=> L-Valine. L-Valine + 2-Oxoglutarate <=> 3-Methyl-2-oxobutanoic acid + L-Glutamate (R01214, EC 2.6.1.42). Catalysed by branched-chain amino acid aminotransferase: ilvE (HPF_01645).
6. New starting compound: 2-Oxobutanoate <=> (S)-2-Aceto-2-hydroxybutanoate. Pyruvate + 2-Oxobutanoate <=> (S)-2-Aceto-2-hydroxybutanoate + CO2 (R08648, EC 2.2.1.6). Catalysed by acetolactate synthase I/II/III large subunit: ilvG2, ilvI; acetolactate synthase I/III small subunit: ilvH.
7. (S)-2-Aceto-2-hydroxybutanoate <=> (R)-3-Hydroxy-3-methyl-2-oxopentanoate (R05069, EC 1.1.1.86). Catalysed by ketol-acid reductoisomerase: ilvC.
8. (R)-3-Hydroxy-3-methyl-2-oxopentanoate => (R)-2,3-Dihydroxy-3-methylpentanoate. (R)-2,3-Dihydroxy-3-methylpentanoate + NADP+ <=> (R)-3-Hydroxy-3-methyl-2-oxopentanoate + NADPH + H+ (R05068, EC 1.1.1.86). Catalysed by ketol-acid reductoisomerase: ilvC.
9. (R)-2,3-Dihydroxy-3-methylpentanoate <=> (S)-3-Methyl-2-oxopentanoic acid. (R)-2,3-Dihydroxy-3-methylpentanoate <=> (S)-3-Methyl-2-oxopentanoic acid + H2O (R05070, EC 4.2.1.9). Catalysed by dihydroxy-acid dehydratase: ilvD.
10. (S)-3-Methyl-2-oxopentanoic acid <=> L-Isoleucine. L-Isoleucine + 2-Oxoglutarate <=> (S)-3-Methyl-2-oxopentanoic acid + L-Glutamate (R02199, EC 2.6.1.42). Catalysed by branched-chain amino acid aminotransferase: ilvE.

Heme biosynthesis, plants and bacteria, glutamate => heme (module M00121, complete in this genome):
1. L-Glutamate <=> L-Glutamyl-tRNA(Glu). tRNA(Glu) + L-Glutamate + ATP <=> L-Glutamyl-tRNA(Glu) + Diphosphate + AMP (R05578, EC 6.1.1.17). Catalysed by glutamyl-tRNA synthetase: gltX (HPF_18215).
2. L-Glutamyl-tRNA(Glu) <=> (S)-4-Amino-5-oxopentanoate. L-Glutamyl-tRNA(Glu) + NADPH + H+ <=> (S)-4-Amino-5-oxopentanoate + tRNA(Glu) + NADP+ (R04109, EC 1.2.1.70). Catalysed by glutamyl-tRNA reductase: hemA (HPF_19455).
3. (S)-4-Amino-5-oxopentanoate <=> 5-Aminolevulinate. 5-Aminolevulinate <=> (S)-4-Amino-5-oxopentanoate (R02272, EC 5.4.3.8). Catalysed by glutamate-1-semialdehyde 2,1-aminomutase: hemL1 (HPF_04470), hemL2 (HPF_09310), hemL3 (HPF_11965).
4. 5-Aminolevulinate <=> Porphobilinogen. 2 5-Aminolevulinate <=> Porphobilinogen + 2 H2O (R00036, EC 4.2.1.24). Catalysed by porphobilinogen synthase: hemB (HPF_01980).
5. Porphobilinogen <=> Hydroxymethylbilane. 4 Porphobilinogen + H2O <=> Hydroxymethylbilane + 4 Ammonia (R00084, EC 2.5.1.61). Catalysed by hydroxymethylbilane synthase: hemC (HPF_18795).
6. Hydroxymethylbilane <=> Uroporphyrinogen III. Hydroxymethylbilane <=> Uroporphyrinogen III + H2O (R03165, EC 4.2.1.75). Catalysed by uroporphyrinogen-III synthase: HPF_18790.
7. Uroporphyrinogen III <=> Coproporphyrinogen III. Uroporphyrinogen III <=> Coproporphyrinogen III + 4 CO2 (R03197, EC 4.1.1.37). Catalysed by uroporphyrinogen decarboxylase: hemE (HPF_21375).
8. Coproporphyrinogen III <=> Protoporphyrinogen IX. Coproporphyrinogen III + Oxygen <=> Protoporphyrinogen IX + 2 CO2 + 2 H2O (R03220, EC 1.3.3.3). Catalysed by coproporphyrinogen III oxidase: hemF (HPF_13425). Alternatively: Coproporphyrinogen III + 2 S-Adenosyl-L-methionine <=> Protoporphyrinogen IX + 2 CO2 + 2 L-Methionine + 2 5'-Deoxyadenosine (R06895, EC 1.3.98.3). Catalysed by oxygen-independent coproporphyrinogen III oxidase: hemN2 (HPF_14910).
9. Protoporphyrinogen IX <=> Protoporphyrin. Protoporphyrinogen IX + 3 Acceptor <=> Protoporphyrin + 3 Reduced acceptor (R12605, EC 1.3.99.-). Catalysed by protoporphyrinogen IX oxidase: HPF_01990.
10. Protoporphyrin <=> Heme. Protoporphyrin + Fe2+ <=> Heme + 2 H+ (R00310, EC 4.98.1.1). Catalysed by protoporphyrin/coproporphyrin ferrochelatase: hemH (HPF_15145).

Histidine biosynthesis, PRPP => histidine (module M00026, complete in this genome):
1. 5-Phospho-alpha-D-ribose 1-diphosphate <=> 1-(5-Phospho-D-ribosyl)-ATP. 1-(5-Phospho-D-ribosyl)-ATP + Diphosphate <=> ATP + 5-Phospho-alpha-D-ribose 1-diphosphate (R01071, EC 2.4.2.17). Catalysed by ATP phosphoribosyltransferase: hisG (HPF_19705); ATP phosphoribosyltransferase regulatory subunit: hisZ (HPF_10680).
2. 1-(5-Phospho-D-ribosyl)-ATP <=> Phosphoribosyl-AMP. 1-(5-Phospho-D-ribosyl)-ATP + H2O <=> Phosphoribosyl-AMP + Diphosphate (R04035, EC 3.6.1.31). Catalysed by phosphoribosyl-ATP pyrophosphohydrolase: hisE (HPF_19665).
3. Phosphoribosyl-AMP <=> 5-(5-Phospho-D-ribosylaminoformimino)-1-(5-phosphoribosyl)-imidazole-4-carboxamide. Phosphoribosyl-AMP + H2O <=> 5-(5-Phospho-D-ribosylaminoformimino)-1-(5-phosphoribosyl)-imidazole-4-carboxamide (R04037, EC 3.5.4.19). Catalysed by phosphoribosyl-AMP cyclohydrolase: HPF_19670.
4. 5-(5-Phospho-D-ribosylaminoformimino)-1-(5-phosphoribosyl)-imidazole-4-carboxamide <=> N-(5'-Phospho-D-1'-ribulosylformimino)-5-amino-1-(5''-phospho-D-ribosyl)-4-imidazolecarboxamide (R04640, EC 5.3.1.16). Catalysed by phosphoribosylformimino-5-aminoimidazole carboxamide ribotide isomerase: hisA (HPF_19680).
5. N-(5'-Phospho-D-1'-ribulosylformimino)-5-amino-1-(5''-phospho-D-ribosyl)-4-imidazolecarboxamide <=> D-erythro-1-(Imidazol-4-yl)glycerol 3-phosphate. N-(5'-Phospho-D-1'-ribulosylformimino)-5-amino-1-(5''-phospho-D-ribosyl)-4-imidazolecarboxamide + L-Glutamine <=> D-erythro-1-(Imidazol-4-yl)glycerol 3-phosphate + 1-(5'-Phosphoribosyl)-5-amino-4-imidazolecarboxamide + L-Glutamate (R04558, EC 4.3.2.10). Catalysed by imidazole glycerol-phosphate synthase subunit HisF: hisF (HPF_19675); imidazole glycerol-phosphate synthase subunit HisH: hisH1 (HPF_19685).
6. D-erythro-1-(Imidazol-4-yl)glycerol 3-phosphate <=> 3-(Imidazol-4-yl)-2-oxopropyl phosphate. D-erythro-1-(Imidazol-4-yl)glycerol 3-phosphate <=> 3-(Imidazol-4-yl)-2-oxopropyl phosphate + H2O (R03457, EC 4.2.1.19). Catalysed by imidazoleglycerol-phosphate dehydratase: hisB (HPF_19690).
7. 3-(Imidazol-4-yl)-2-oxopropyl phosphate <=> L-Histidinol phosphate. L-Histidinol phosphate + 2-Oxoglutarate <=> 3-(Imidazol-4-yl)-2-oxopropyl phosphate + L-Glutamate (R03243, EC 2.6.1.9). Catalysed by histidinol-phosphate aminotransferase: hisC1 (HPF_04535), pat (HPF_10145), hisC2 (HPF_19695).
8. L-Histidinol phosphate <=> L-Histidinol. L-Histidinol phosphate + H2O <=> L-Histidinol + Orthophosphate (R03013, EC 3.1.3.15). Catalysed by histidinol-phosphatase: HPF_07155.
9. L-Histidinol <=> L-Histidinal. L-Histidinol + NAD+ <=> L-Histidinal + NADH + H+ (R03012, EC 1.1.1.23). Catalysed by histidinol dehydrogenase: hisD (HPF_19700).
10. L-Histidinal <=> L-Histidine. L-Histidinal + H2O + NAD+ <=> L-Histidine + NADH + H+ (R01163, EC 1.1.1.23). Catalysed by histidinol dehydrogenase: hisD.

Glycolysis (Embden-Meyerhof pathway), glucose => pyruvate (module M00001, complete in this genome):
1. alpha-D-Glucose <=> alpha-D-Glucose 6-phosphate. ATP + alpha-D-Glucose <=> ADP + alpha-D-Glucose 6-phosphate (R01786, EC 2.7.1.2). Catalysed by glucokinase: glk (HPF_20660).
2. alpha-D-Glucose 6-phosphate <=> D-Fructose 6-phosphate (R13199, EC 5.3.1.9). Catalysed by glucose-6-phosphate isomerase: pgi (HPF_08850).
3. D-Fructose 6-phosphate <=> D-Fructose 1,6-bisphosphate. ATP + D-Fructose 6-phosphate <=> ADP + D-Fructose 1,6-bisphosphate (R00756, EC 2.7.1.11). Catalysed by 6-phosphofructokinase 2: pfkB (HPF_22920); ATP-dependent phosphofructokinase / diphosphate-dependent phosphofructokinase: pfp (HPF_04940).
4. D-Fructose 1,6-bisphosphate <=> Glycerone phosphate + D-Glyceraldehyde 3-phosphate. Reaction R01068 (fda1, fda2), as in step 5 of module M00165.
5. Glycerone phosphate <=> D-Glyceraldehyde 3-phosphate. Reaction R01015 (tpiA), as in step 4 of module M00165.
6. D-Glyceraldehyde 3-phosphate <=> 3-Phospho-D-glyceroyl phosphate. Reaction R01061 (gapA1, gapA2), as in step 3 of module M00165.
7. 3-Phospho-D-glyceroyl phosphate <=> 3-Phospho-D-glycerate. Reaction R01512 (pgk1, pgk2), as in step 2 of module M00165.
8. 3-Phospho-D-glycerate <=> 2-Phospho-D-glycerate. 2-Phospho-D-glycerate <=> 3-Phospho-D-glycerate (R01518, EC 5.4.2.11). Catalysed by 2,3-bisphosphoglycerate-dependent phosphoglycerate mutase: gpmA (HPF_04965); 2,3-bisphosphoglycerate-dependent phosphoglycerate mutase: gpgP (HPF_20745).
9. 2-Phospho-D-glycerate <=> Phosphoenolpyruvate. 2-Phospho-D-glycerate <=> Phosphoenolpyruvate + H2O (R00658, EC 4.2.1.11). Catalysed by enolase 1/2/3: eno (HPF_17725).
10. Phosphoenolpyruvate <=> Pyruvate. ATP + Pyruvate <=> ADP + Phosphoenolpyruvate (R00200, EC 2.7.1.40). Catalysed by pyruvate kinase: pykA (HPF_22305).

Lysine biosynthesis, succinyl-DAP pathway, aspartate => lysine (module M00016, complete in this genome):
1. L-Aspartate <=> 4-Phospho-L-aspartate. ATP + L-Aspartate <=> ADP + 4-Phospho-L-aspartate (R00480, EC 2.7.2.4). Catalysed by aspartate kinase: lysC (HPF_16035).
2. 4-Phospho-L-aspartate <=> L-Aspartate 4-semialdehyde. L-Aspartate 4-semialdehyde + Orthophosphate + NADP+ <=> 4-Phospho-L-aspartate + NADPH + H+ (R02291, EC 1.2.1.11). Catalysed by aspartate-semialdehyde dehydrogenase: asd (HPF_18585).
3. L-Aspartate 4-semialdehyde <=> (2S,4S)-4-Hydroxy-2,3,4,5-tetrahydrodipicolinate. L-Aspartate 4-semialdehyde + Pyruvate <=> (2S,4S)-4-Hydroxy-2,3,4,5-tetrahydrodipicolinate + H2O (R10147, EC 4.3.3.7). Catalysed by 4-hydroxy-tetrahydrodipicolinate synthase: dapA1 (HPF_09445), dapA2 (HPF_22280).
4. (2S,4S)-4-Hydroxy-2,3,4,5-tetrahydrodipicolinate <=> 2,3,4,5-Tetrahydrodipicolinate. 2,3,4,5-Tetrahydrodipicolinate + NAD+ + H2O <=> (2S,4S)-4-Hydroxy-2,3,4,5-tetrahydrodipicolinate + NADH + H+ (R04198, EC 1.17.1.8). Catalysed by 4-hydroxy-tetrahydrodipicolinate reductase: dapB (HPF_21930). Alternatively: 2,3,4,5-Tetrahydrodipicolinate + NADP+ + H2O <=> (2S,4S)-4-Hydroxy-2,3,4,5-tetrahydrodipicolinate + NADPH + H+ (R04199, EC 1.17.1.8). Catalysed by 4-hydroxy-tetrahydrodipicolinate reductase: dapB.
5. 2,3,4,5-Tetrahydrodipicolinate <=> N-Succinyl-2-L-amino-6-oxoheptanedioate. Succinyl-CoA + 2,3,4,5-Tetrahydrodipicolinate + H2O <=> CoA + N-Succinyl-2-L-amino-6-oxoheptanedioate (R04365, EC 2.3.1.117). Catalysed by 2,3,4,5-tetrahydropyridine-2,6-dicarboxylate N-succinyltransferase: dapD (HPF_12100).
6. N-Succinyl-2-L-amino-6-oxoheptanedioate <=> N-Succinyl-LL-2,6-diaminoheptanedioate. N-Succinyl-LL-2,6-diaminoheptanedioate + 2-Oxoglutarate <=> N-Succinyl-2-L-amino-6-oxoheptanedioate + L-Glutamate (R04475, EC 2.6.1.17). Catalysed by acetylornithine/N-succinyldiaminopimelate aminotransferase: argD (HPF_07085); N-succinyldiaminopimelate aminotransferase: dapL (HPF_12095).
7. N-Succinyl-LL-2,6-diaminoheptanedioate <=> LL-2,6-Diaminoheptanedioate. N-Succinyl-LL-2,6-diaminoheptanedioate + H2O <=> Succinate + LL-2,6-Diaminoheptanedioate (R02734, EC 3.5.1.18). Catalysed by succinyl-diaminopimelate desuccinylase: argE (HPF_05300), dapE1 (HPF_12110).
8. LL-2,6-Diaminoheptanedioate <=> meso-2,6-Diaminoheptanedioate (R02735, EC 5.1.1.7). Catalysed by diaminopimelate epimerase: dapF (HPF_03945).
9. meso-2,6-Diaminoheptanedioate <=> L-Lysine. meso-2,6-Diaminoheptanedioate <=> L-Lysine + CO2 (R00451, EC 4.1.1.20). Catalysed by diaminopimelate decarboxylase: lysA (HPF_18320).

Cobalamin biosynthesis, cobyrinate a,c-diamide => cobalamin (module M00122, complete in this genome):
1. Cob(II)yrinate a,c diamide <=> Adenosyl cobyrinate a,c diamide. 2 ATP + 2 Cob(II)yrinate a,c diamide + [Reduced NADPH---hemoprotein reductase] <=> 2 Triphosphate + 2 Adenosyl cobyrinate a,c diamide + [Oxidized NADPH---hemoprotein reductase] (R12184, EC 2.5.1.17). Catalysed by cob(I)alamin adenosyltransferase: yvqK (HPF_00775); cob(I)alamin adenosyltransferase: btuR (HPF_10130).
2. Adenosyl cobyrinate a,c diamide <=> Adenosyl cobyrinate hexaamide. Adenosyl cobyrinate a,c diamide + 4 L-Glutamine + 4 ATP + 4 H2O <=> Adenosyl cobyrinate hexaamide + 4 L-Glutamate + 4 Orthophosphate + 4 ADP (R05225, EC 6.3.5.10). Catalysed by adenosylcobyric acid synthase: cobQ (HPF_10150).
3. Adenosyl cobyrinate hexaamide <=> Adenosyl cobinamide. ATP + Adenosyl cobyrinate hexaamide + (R)-1-Aminopropan-2-ol <=> ADP + Orthophosphate + Adenosyl cobinamide (R07302, EC 6.3.1.10). Catalysed by adenosylcobinamide-phosphate synthase: HPF_10140, HPF_17965.
4. Adenosyl cobinamide <=> Adenosyl cobinamide phosphate. Adenosyl cobinamide + ATP <=> Adenosyl cobinamide phosphate + ADP (R05221, EC 2.7.1.156). Catalysed by adenosylcobinamide kinase / adenosylcobinamide-phosphate guanylyltransferase: cobP (HPF_10110). Alternatively: Adenosyl cobinamide + GTP <=> Adenosyl cobinamide phosphate + GDP (R06558, EC 2.7.1.156). Catalysed by adenosylcobinamide kinase / adenosylcobinamide-phosphate guanylyltransferase: cobP.
Alternative to steps 3-4: Adenosyl cobyrinate hexaamide <=> Adenosyl cobinamide phosphate. Adenosyl cobyrinate hexaamide + D-1-Aminopropan-2-ol O-phosphate + ATP <=> Adenosyl cobinamide phosphate + ADP + Orthophosphate (R06529, EC 6.3.1.10). Catalysed by adenosylcobinamide-phosphate synthase: HPF_10140, HPF_17965.
5. Adenosyl cobinamide phosphate <=> Adenosine-GDP-cobinamide. Adenosyl cobinamide phosphate + GTP <=> Adenosine-GDP-cobinamide + Diphosphate (R05222, EC 2.7.7.62). Catalysed by adenosylcobinamide kinase / adenosylcobinamide-phosphate guanylyltransferase: cobP.
6. New starting compound: Dimethylbenzimidazole <=> N1-(5-Phospho-alpha-D-ribosyl)-5,6-dimethylbenzimidazole. Nicotinate D-ribonucleotide + Dimethylbenzimidazole <=> Nicotinate + N1-(5-Phospho-alpha-D-ribosyl)-5,6-dimethylbenzimidazole + H+ (R04148, EC 2.4.2.21). Catalysed by nicotinate-nucleotide--dimethylbenzimidazole phosphoribosyltransferase: cobT1 (HPF_10155), cobT2 (HPF_20035).
7. N1-(5-Phospho-alpha-D-ribosyl)-5,6-dimethylbenzimidazole <=> alpha-Ribazole. N1-(5-Phospho-alpha-D-ribosyl)-5,6-dimethylbenzimidazole + H2O <=> alpha-Ribazole + Orthophosphate (R04594, EC 3.1.3.73). Catalysed by alpha-ribazole phosphatase: HPF_10165.
8. Adenosine-GDP-cobinamide + alpha-Ribazole <=> Cobamide coenzyme. Cobamide coenzyme + GMP <=> Adenosine-GDP-cobinamide + alpha-Ribazole (R05223, EC 2.7.8.26). Catalysed by adenosylcobinamide-GDP ribazoletransferase: cobS (HPF_10160).

Riboflavin biosynthesis, plants and bacteria, GTP => riboflavin/FMN/FAD (module M00125, complete in this genome):
1. GTP <=> 2,5-Diamino-6-(5-phospho-D-ribosylamino)pyrimidin-4(3H)-one. GTP + 4 H2O <=> Formate + 2,5-Diamino-6-(5-phospho-D-ribosylamino)pyrimidin-4(3H)-one + 2 Orthophosphate (R00425, EC 3.5.4.25). Catalysed by 3,4-dihydroxy 2-butanone 4-phosphate synthase / GTP cyclohydrolase II: ribBA2 (HPF_08805).
2. 2,5-Diamino-6-(5-phospho-D-ribosylamino)pyrimidin-4(3H)-one <=> 5-Amino-6-(5'-phosphoribosylamino)uracil. 2,5-Diamino-6-(5-phospho-D-ribosylamino)pyrimidin-4(3H)-one + H2O <=> 5-Amino-6-(5'-phosphoribosylamino)uracil + Ammonia (R03459, EC 3.5.4.26). Catalysed by diaminohydroxyphosphoribosylaminopyrimidine deaminase / 5-amino-6-(5-phosphoribosylamino)uracil reductase: ribD (HPF_16140).
3. 5-Amino-6-(5'-phosphoribosylamino)uracil <=> 5-Amino-6-(5'-phospho-D-ribitylamino)uracil. 5-Amino-6-(5'-phospho-D-ribitylamino)uracil + NADP+ <=> 5-Amino-6-(5'-phosphoribosylamino)uracil + NADPH + H+ (R03458, EC 1.1.1.193). Catalysed by diaminohydroxyphosphoribosylaminopyrimidine deaminase / 5-amino-6-(5-phosphoribosylamino)uracil reductase: ribD.
4. 5-Amino-6-(5'-phospho-D-ribitylamino)uracil <=> 5-Amino-6-(1-D-ribitylamino)uracil. 5-Amino-6-(5'-phospho-D-ribitylamino)uracil + H2O <=> 5-Amino-6-(1-D-ribitylamino)uracil + Orthophosphate (R07280, EC 3.1.3.104). Catalysed by FMN hydrolase / 5-amino-6-(5-phospho-D-ribitylamino)uracil phosphatase: yigB (HPF_15140).
5. New starting compound: D-Ribulose 5-phosphate <=> L-3,4-Dihydroxybutan-2-one 4-phosphate. D-Ribulose 5-phosphate <=> L-3,4-Dihydroxybutan-2-one 4-phosphate + Formate (R07281, EC 4.1.99.12). Catalysed by 3,4-dihydroxy 2-butanone 4-phosphate synthase / GTP cyclohydrolase II: ribBA2.
6. 5-Amino-6-(1-D-ribitylamino)uracil + L-3,4-Dihydroxybutan-2-one 4-phosphate <=> 6,7-Dimethyl-8-(D-ribityl)lumazine. 5-Amino-6-(1-D-ribitylamino)uracil + L-3,4-Dihydroxybutan-2-one 4-phosphate <=> 6,7-Dimethyl-8-(D-ribityl)lumazine + 2 H2O + Orthophosphate (R04457, EC 2.5.1.78). Catalysed by 6,7-dimethyl-8-ribityllumazine synthase: ribH1 (HPF_16150), ribH2 (HPF_19335).
7. 6,7-Dimethyl-8-(D-ribityl)lumazine <=> Riboflavin. 2 6,7-Dimethyl-8-(D-ribityl)lumazine <=> Riboflavin + 5-Amino-6-(1-D-ribitylamino)uracil (R00066, EC 2.5.1.9). Catalysed by riboflavin synthase: ribE (HPF_16145).
8. Riboflavin <=> FMN. ATP + Riboflavin <=> ADP + FMN (R00549, EC 2.7.1.26). Catalysed by riboflavin kinase / FMN adenylyltransferase: ribF (HPF_19050).
9. FMN <=> FAD. ATP + FMN <=> Diphosphate + FAD (R00161, EC 2.7.7.2). Catalysed by riboflavin kinase / FMN adenylyltransferase: ribF.

Gluconeogenesis, oxaloacetate => fructose-6P (module M00003, complete in this genome):
1. Oxaloacetate <=> Phosphoenolpyruvate. GTP + Oxaloacetate <=> GDP + Phosphoenolpyruvate + CO2 (R00431, EC 4.1.1.32). Catalysed by phosphoenolpyruvate carboxykinase (GTP): pckG (HPF_00965). Alternatively: ITP + Oxaloacetate <=> IDP + Phosphoenolpyruvate + CO2 (R00726, EC 4.1.1.32). Catalysed by phosphoenolpyruvate carboxykinase (GTP): pckG.
2. Phosphoenolpyruvate <=> 2-Phospho-D-glycerate. Reaction R00658 (eno), as in step 9 of module M00001.
3. 2-Phospho-D-glycerate <=> 3-Phospho-D-glycerate. Reaction R01518 (gpmA, gpgP), as in step 8 of module M00001.
4. 3-Phospho-D-glycerate <=> 3-Phospho-D-glyceroyl phosphate. Reaction R01512 (pgk1, pgk2), as in step 2 of module M00165.
5. 3-Phospho-D-glyceroyl phosphate <=> D-Glyceraldehyde 3-phosphate. Reaction R01061 (gapA1, gapA2), as in step 3 of module M00165.
6. D-Glyceraldehyde 3-phosphate <=> Glycerone phosphate. Reaction R01015 (tpiA), as in step 4 of module M00165.
7. Glycerone phosphate + D-Glyceraldehyde 3-phosphate <=> D-Fructose 1,6-bisphosphate. Reaction R01068 (fda1, fda2), as in step 5 of module M00165.
8. D-Fructose 1,6-bisphosphate <=> D-Fructose 6-phosphate. Reaction R00762 (fbp1, fbp2), as in step 6 of module M00165.

Deoxyribonucleotide biosynthesis, ADP/GDP/CDP/UDP => dATP/dGTP/dCTP/dUTP (module M00053, complete in this genome):
1. ADP <=> dADP. dADP + Thioredoxin disulfide + H2O <=> Thioredoxin + ADP (R02017, EC 1.17.4.1). Catalysed by ribonucleoside-diphosphate reductase alpha chain: nrdA (HPF_04195), nrdZ (HPF_22385); ribonucleoside-diphosphate reductase beta chain: nrdB (HPF_04190).
2. dADP <=> dATP. ATP + dADP <=> ADP + dATP (R01137, EC 2.7.4.6). Catalysed by nucleoside-diphosphate kinase: ndk (HPF_10615).
3. New starting compound: GDP <=> dGDP. dGDP + Thioredoxin disulfide + H2O <=> GDP + Thioredoxin (R02019, EC 1.17.4.1). Catalysed by ribonucleoside-diphosphate reductase alpha chain: nrdA, nrdZ; ribonucleoside-diphosphate reductase beta chain: nrdB.
4. dGDP <=> dGTP. ATP + dGDP <=> ADP + dGTP (R01857, EC 2.7.4.6). Catalysed by nucleoside-diphosphate kinase: ndk.
5. New starting compound: CDP <=> dCDP. dCDP + Thioredoxin disulfide + H2O <=> Thioredoxin + CDP (R02024, EC 1.17.4.1). Catalysed by ribonucleoside-diphosphate reductase alpha chain: nrdA, nrdZ; ribonucleoside-diphosphate reductase beta chain: nrdB.
6. dCDP <=> dCTP. ATP + dCDP <=> ADP + dCTP (R02326, EC 2.7.4.6). Catalysed by nucleoside-diphosphate kinase: ndk.
7. New starting compound: UDP <=> dUDP. dUDP + Thioredoxin disulfide + H2O <=> Thioredoxin + UDP (R02018, EC 1.17.4.1). Catalysed by ribonucleoside-diphosphate reductase alpha chain: nrdA, nrdZ; ribonucleoside-diphosphate reductase beta chain: nrdB.
8. dUDP <=> dUTP. ATP + dUDP <=> ADP + dUTP (R02331, EC 2.7.4.6). Catalysed by nucleoside-diphosphate kinase: ndk.

Ubiquinone biosynthesis, O2-independent, prokaryotes, chorismate (+ polyprenyl-PP) => ubiquinol (module M00989, complete in this genome):
1. Chorismate <=> 4-Hydroxybenzoate. 4-Hydroxybenzoate + Pyruvate <=> Chorismate (R01302, EC 4.1.3.40). Catalysed by chorismate lyase / 3-hydroxybenzoate synthase: HPF_20785.
2. 4-Hydroxybenzoate + all-trans-Polyprenyl diphosphate <=> 4-Hydroxy-3-polyprenylbenzoate. all-trans-Polyprenyl diphosphate + 4-Hydroxybenzoate <=> 4-Hydroxy-3-polyprenylbenzoate + Diphosphate (R05000, EC 2.5.1.39). Catalysed by 4-hydroxybenzoate polyprenyltransferase: ubiA (HPF_02930).
3. 4-Hydroxy-3-polyprenylbenzoate <=> 2-Polyprenylphenol. 2-Polyprenylphenol + CO2 <=> 4-Hydroxy-3-polyprenylbenzoate (R04985, EC 4.1.1.98). Catalysed by 4-hydroxy-3-polyprenylbenzoate decarboxylase: ubiD2 (HPF_22425); flavin prenyltransferase: ubiX2 (HPF_22420).
4. 2-Polyprenylphenol <=> 2-Polyprenyl-6-hydroxyphenol. 2-Polyprenylphenol + Prephenate + Acceptor <=> 2-Polyprenyl-6-hydroxyphenol + Phenylpyruvate + CO2 + Reduced acceptor (R13439, EC 1.97.1.15). Catalysed by 2-(all-trans-polyprenyl)phenol 6-hydroxylase (prephenate) UbiU: yhbU3 (HPF_22395); 2-(all-trans-polyprenyl)phenol 6-hydroxylase (prephenate) UbiV: HPF_22400.
5. 2-Polyprenyl-6-hydroxyphenol <=> 2-Polyprenyl-6-methoxyphenol. 2-Polyprenyl-6-hydroxyphenol + S-Adenosyl-L-methionine <=> 2-Polyprenyl-6-methoxyphenol + S-Adenosyl-L-homocysteine (R08769, EC 2.1.1.222). Catalysed by 2-polyprenyl-6-hydroxyphenyl methylase / 3-demethylubiquinone-9 3-methyltransferase: ubiG2 (HPF_17190).
6. 2-Polyprenyl-6-methoxyphenol <=> 2-Methoxy-6-all-trans-polyprenyl-1,4-benzoquinol. 2-Polyprenyl-6-methoxyphenol + Prephenate + Acceptor <=> 2-Methoxy-6-all-trans-polyprenyl-1,4-benzoquinol + Phenylpyruvate + CO2 + Reduced acceptor (R13440, EC 1.97.1.15). Catalysed by 2-(all-trans-polyprenyl)phenol 6-hydroxylase (prephenate) UbiU: yhbU3; 2-(all-trans-polyprenyl)phenol 6-hydroxylase (prephenate) UbiV: HPF_22400.
7. 2-Methoxy-6-all-trans-polyprenyl-1,4-benzoquinol <=> 5-Methoxy-2-methyl-3-(all-trans-polyprenyl)benzene-1,4-diol. S-Adenosyl-L-methionine + 2-Methoxy-6-all-trans-polyprenyl-1,4-benzoquinol <=> S-Adenosyl-L-homocysteine + 5-Methoxy-2-methyl-3-(all-trans-polyprenyl)benzene-1,4-diol (R09737, EC 2.1.1.201). Catalysed by demethylmenaquinone methyltransferase / 2-methoxy-6-polyprenyl-1,4-benzoquinol methylase: ubiE1 (HPF_16235), ubiE2 (HPF_19410).
